A KEGG organism pathway
Organism: Borreliella garinii SZ (Prokaryotes > Bacteria > Spirochaetota > Borreliella)
Genes are placed on KEGG's reference pathway by orthology. The organism may not use every step.

[Reactions]
- Acetyl-CoA => Acetoacetyl-CoA. 2 Acetyl-CoA <=> CoA + Acetoacetyl-CoA (R00238, EC 2.3.1.9). Catalysed by acetyl-CoA C-acetyltransferase: X921_03775.
- 2-Phosphoglycolate => Glycolate. 2-Phosphoglycolate + H2O <=> Glycolate + Orthophosphate (R01334, EC 3.1.3.18). Catalysed by phosphoglycolate phosphatase: X921_00855.
- Glycine => L-Serine. 5,10-Methylenetetrahydrofolate + Glycine + H2O <=> Tetrahydrofolate + L-Serine (R00945, EC 2.1.2.1). Catalysed by glycine hydroxymethyltransferase: glyA (X921_01270).

Name of this pathway: Glyoxylate and dicarboxylate metabolism - Borreliella garinii SZ
KEGG pathway bgs00630
Class: Metabolism > Carbohydrate metabolism
